fatty acid beta-oxidation II (peroxisome) in Prevotella amnii CRIS 21A-A
Subsystem of 679191.3 (emmamglass/ProbioticsAndWomensHealth), a genome-scale metabolic model of Prevotella amnii CRIS 21A-A. It holds 3 reactions and 2 genes.
The model file names no subsystems; reactions are grouped by the subsystem or pathway that their identifiers have in BiGG, VMH, KEGG or MetaCyc, so a group may be only a fragment of its pathway.
The model names genes by KEGG entries, such as laj:A0128_11770. These are probably homologs, not this organism's own genes.

- Myristoyl-CoA + O2 -> (2E)-Tetradecenoyl-CoA + H2O2 in the cytosol. Acyl-Coa Oxidase (EC 1.3.3.6), encoded by laj:A0128_11770.
- O2 + Palmitoyl-CoA -> (2E)-Hexadecenoyl-CoA + H2O2 in the cytosol. Acyl-Coa Oxidase (EC 1.3.3.6), encoded by laj:A0128_11770.
- Hexanoyl-CoA + O2 -> (2E)-Hexenoyl-CoA + H2O2 in the cytosol. Acyl-Coa Oxidase (EC 1.3.3.6), encoded by laj:A0128_11770 or fnu:FN1424.

Genes: laj:A0128_11770, fnu:FN1424